# Fatty acid biosynthesis - Klebsiella pneumoniae 32192
KEGG pathway kpne00061
Organism: Klebsiella pneumoniae 32192 (Prokaryotes > Bacteria > Enterobacteria > Klebsiella)
Derived from the reference map by orthology, which does not show that the pathway is active here.
Class: Metabolism > Lipid metabolism

## Fatty acid biosynthesis, elongation (module M00083, complete in this genome)
Step 1: Acetyl-[acyl-carrier protein] + Malonyl-[acyl-carrier protein] => Acetoacetyl-[acp]. Acetyl-[acyl-carrier protein] + Malonyl-[acyl-carrier protein] <=> Acetoacetyl-[acp] + CO2 + Acyl-carrier protein (R04355, EC 2.3.1.179, 2.3.1.41). Catalysed by 3-oxoacyl-[acyl-carrier-protein] synthase I: KU54_007495; 3-oxoacyl-[acyl-carrier-protein] synthase II: KU54_012630, KU54_016295.
Step 2: Acetoacetyl-[acp] <=> (3R)-3-Hydroxybutanoyl-[acyl-carrier protein]. (3R)-3-Hydroxybutanoyl-[acyl-carrier protein] + NADP+ <=> Acetoacetyl-[acp] + NADPH + H+ (R04533, EC 1.1.1.100). Catalysed by 3-oxoacyl-[acyl-carrier protein] reductase: KU54_013075, fabG (KU54_016305), KU54_021520, KU54_019180.
Step 3: (3R)-3-Hydroxybutanoyl-[acyl-carrier protein] <=> But-2-enoyl-[acyl-carrier protein]. (3R)-3-Hydroxybutanoyl-[acyl-carrier protein] <=> But-2-enoyl-[acyl-carrier protein] + H2O (R04428, EC 4.2.1.59). Catalysed by 3-hydroxyacyl-[acyl-carrier protein] dehydratase / trans-2-decenoyl-[acyl-carrier protein] isomerase: KU54_017085; 3-hydroxyacyl-[acyl-carrier-protein] dehydratase: KU54_021880.
Step 4: But-2-enoyl-[acyl-carrier protein] <=> Butyryl-[acp]. Butyryl-[acp] + NAD+ <=> But-2-enoyl-[acyl-carrier protein] + NADH + H+ (R04429, EC 1.3.1.9). Catalysed by enoyl-[acyl-carrier protein] reductase I: KU54_015230. Alternatively: Butyryl-[acp] + NADP+ <=> But-2-enoyl-[acyl-carrier protein] + NADPH + H+ (R04430, EC 1.3.1.10). Catalysed by enoyl-[acyl-carrier protein] reductase I: KU54_015230.
Step 5: Butyryl-[acp] + Malonyl-[acyl-carrier protein] => 3-Oxohexanoyl-[acp]. Butyryl-[acp] + Malonyl-[acyl-carrier protein] <=> 3-Oxohexanoyl-[acp] + CO2 + Acyl-carrier protein (R04952, EC 2.3.1.179, 2.3.1.41). Catalysed by 3-oxoacyl-[acyl-carrier-protein] synthase I: KU54_007495; 3-oxoacyl-[acyl-carrier-protein] synthase II: KU54_012630, KU54_016295.
Step 6: 3-Oxohexanoyl-[acp] <=> (3R)-3-Hydroxyhexanoyl-[acyl-carrier protein]. (3R)-3-Hydroxyhexanoyl-[acyl-carrier protein] + NADP+ <=> 3-Oxohexanoyl-[acp] + NADPH + H+ (R04953, EC 1.1.1.100). Catalysed by 3-oxoacyl-[acyl-carrier protein] reductase: KU54_013075, fabG, KU54_021520, KU54_019180.
Step 7: (3R)-3-Hydroxyhexanoyl-[acyl-carrier protein] <=> trans-Hex-2-enoyl-[acp]. (3R)-3-Hydroxyhexanoyl-[acyl-carrier protein] <=> trans-Hex-2-enoyl-[acp] + H2O (R04954, EC 4.2.1.59). Catalysed by 3-hydroxyacyl-[acyl-carrier protein] dehydratase / trans-2-decenoyl-[acyl-carrier protein] isomerase: KU54_017085; 3-hydroxyacyl-[acyl-carrier-protein] dehydratase: KU54_021880.
Step 8: trans-Hex-2-enoyl-[acp] <=> Hexanoyl-[acp]. Hexanoyl-[acp] + NAD+ <=> trans-Hex-2-enoyl-[acp] + NADH + H+ (R04955, EC 1.3.1.9). Catalysed by enoyl-[acyl-carrier protein] reductase I: KU54_015230. Alternatively: Hexanoyl-[acp] + NADP+ <=> trans-Hex-2-enoyl-[acp] + NADPH + H+ (R04956, EC 1.3.1.10). Catalysed by enoyl-[acyl-carrier protein] reductase I: KU54_015230.
Step 9: Hexanoyl-[acp] + Malonyl-[acyl-carrier protein] => 3-Oxooctanoyl-[acp]. Hexanoyl-[acp] + Malonyl-[acyl-carrier protein] <=> 3-Oxooctanoyl-[acp] + CO2 + Acyl-carrier protein (R04957, EC 2.3.1.179, 2.3.1.41). Catalysed by 3-oxoacyl-[acyl-carrier-protein] synthase I: KU54_007495; 3-oxoacyl-[acyl-carrier-protein] synthase II: KU54_012630, KU54_016295.
Step 10: 3-Oxooctanoyl-[acp] <=> (3R)-3-Hydroxyoctanoyl-[acyl-carrier protein]. (3R)-3-Hydroxyoctanoyl-[acyl-carrier protein] + NADP+ <=> 3-Oxooctanoyl-[acp] + NADPH + H+ (R04536, EC 1.1.1.100). Catalysed by 3-oxoacyl-[acyl-carrier protein] reductase: KU54_013075, fabG, KU54_021520, KU54_019180.
Step 11: (3R)-3-Hydroxyoctanoyl-[acyl-carrier protein] <=> trans-Oct-2-enoyl-[acp]. (3R)-3-Hydroxyoctanoyl-[acyl-carrier protein] <=> trans-Oct-2-enoyl-[acp] + H2O (R04537, EC 4.2.1.59). Catalysed by 3-hydroxyacyl-[acyl-carrier protein] dehydratase / trans-2-decenoyl-[acyl-carrier protein] isomerase: KU54_017085; 3-hydroxyacyl-[acyl-carrier-protein] dehydratase: KU54_021880.
Step 12: trans-Oct-2-enoyl-[acp] <=> Octanoyl-[acp]. Octanoyl-[acp] + NAD+ <=> trans-Oct-2-enoyl-[acp] + NADH + H+ (R04958, EC 1.3.1.9). Catalysed by enoyl-[acyl-carrier protein] reductase I: KU54_015230. Alternatively: Octanoyl-[acp] + NADP+ <=> trans-Oct-2-enoyl-[acp] + NADPH + H+ (R04959, EC 1.3.1.10). Catalysed by enoyl-[acyl-carrier protein] reductase I: KU54_015230.
Step 13: Octanoyl-[acp] + Malonyl-[acyl-carrier protein] => 3-Oxodecanoyl-[acp]. Octanoyl-[acp] + Malonyl-[acyl-carrier protein] <=> 3-Oxodecanoyl-[acp] + CO2 + Acyl-carrier protein (R04960, EC 2.3.1.179, 2.3.1.41). Catalysed by 3-oxoacyl-[acyl-carrier-protein] synthase I: KU54_007495; 3-oxoacyl-[acyl-carrier-protein] synthase II: KU54_012630, KU54_016295.
Step 14: 3-Oxodecanoyl-[acp] <=> (3R)-3-Hydroxydecanoyl-[acyl-carrier protein]. (3R)-3-Hydroxydecanoyl-[acyl-carrier protein] + NADP+ <=> 3-Oxodecanoyl-[acp] + NADPH (R04534, EC 1.1.1.100). Catalysed by 3-oxoacyl-[acyl-carrier protein] reductase: KU54_013075, fabG, KU54_021520, KU54_019180.
Step 15: (3R)-3-Hydroxydecanoyl-[acyl-carrier protein] <=> trans-Dec-2-enoyl-[acp]. (3R)-3-Hydroxydecanoyl-[acyl-carrier protein] <=> trans-Dec-2-enoyl-[acp] + H2O (R04535, EC 4.2.1.59). Catalysed by 3-hydroxyacyl-[acyl-carrier protein] dehydratase / trans-2-decenoyl-[acyl-carrier protein] isomerase: KU54_017085; 3-hydroxyacyl-[acyl-carrier-protein] dehydratase: KU54_021880.
Step 16: trans-Dec-2-enoyl-[acp] <=> Decanoyl-[acp]. Decanoyl-[acp] + NAD+ <=> trans-Dec-2-enoyl-[acp] + NADH + H+ (R04961, EC 1.3.1.9). Catalysed by enoyl-[acyl-carrier protein] reductase I: KU54_015230. Alternatively: Decanoyl-[acp] + NADP+ <=> trans-Dec-2-enoyl-[acp] + NADPH + H+ (R04962, EC 1.3.1.10). Catalysed by enoyl-[acyl-carrier protein] reductase I: KU54_015230.
Step 17: Decanoyl-[acp] + Malonyl-[acyl-carrier protein] => 3-Oxododecanoyl-[acp]. Decanoyl-[acp] + Malonyl-[acyl-carrier protein] <=> 3-Oxododecanoyl-[acp] + CO2 + Acyl-carrier protein (R04963, EC 2.3.1.179, 2.3.1.41). Catalysed by 3-oxoacyl-[acyl-carrier-protein] synthase I: KU54_007495; 3-oxoacyl-[acyl-carrier-protein] synthase II: KU54_012630, KU54_016295.
Step 18: 3-Oxododecanoyl-[acp] <=> (3R)-3-Hydroxydodecanoyl-[acyl-carrier protein]. (3R)-3-Hydroxydodecanoyl-[acyl-carrier protein] + NADP+ <=> 3-Oxododecanoyl-[acp] + NADPH + H+ (R04964, EC 1.1.1.100). Catalysed by 3-oxoacyl-[acyl-carrier protein] reductase: KU54_013075, fabG, KU54_021520, KU54_019180.
Step 19: (3R)-3-Hydroxydodecanoyl-[acyl-carrier protein] <=> trans-Dodec-2-enoyl-[acp]. (3R)-3-Hydroxydodecanoyl-[acyl-carrier protein] <=> trans-Dodec-2-enoyl-[acp] + H2O (R04965, EC 4.2.1.59). Catalysed by 3-hydroxyacyl-[acyl-carrier protein] dehydratase / trans-2-decenoyl-[acyl-carrier protein] isomerase: KU54_017085; 3-hydroxyacyl-[acyl-carrier-protein] dehydratase: KU54_021880.
Step 20: trans-Dodec-2-enoyl-[acp] <=> Dodecanoyl-[acyl-carrier protein]. Dodecanoyl-[acyl-carrier protein] + NAD+ <=> trans-Dodec-2-enoyl-[acp] + NADH + H+ (R04724, EC 1.3.1.9). Catalysed by enoyl-[acyl-carrier protein] reductase I: KU54_015230. Alternatively: Dodecanoyl-[acyl-carrier protein] + NADP+ <=> trans-Dodec-2-enoyl-[acp] + NADPH + H+ (R04725, EC 1.3.1.10). Catalysed by enoyl-[acyl-carrier protein] reductase I: KU54_015230.
Step 21: Dodecanoyl-[acyl-carrier protein] + Malonyl-[acyl-carrier protein] => 3-Oxotetradecanoyl-[acp]. Dodecanoyl-[acyl-carrier protein] + Malonyl-[acyl-carrier protein] <=> 3-Oxotetradecanoyl-[acp] + CO2 + Acyl-carrier protein (R04726, EC 2.3.1.179, 2.3.1.41). Catalysed by 3-oxoacyl-[acyl-carrier-protein] synthase I: KU54_007495; 3-oxoacyl-[acyl-carrier-protein] synthase II: KU54_012630, KU54_016295.
Step 22: 3-Oxotetradecanoyl-[acp] <=> (3R)-3-Hydroxytetradecanoyl-[acyl-carrier protein]. (3R)-3-Hydroxytetradecanoyl-[acyl-carrier protein] + NADP+ <=> 3-Oxotetradecanoyl-[acp] + NADPH + H+ (R04566, EC 1.1.1.100). Catalysed by 3-oxoacyl-[acyl-carrier protein] reductase: KU54_013075, fabG, KU54_021520, KU54_019180.
Step 23: (3R)-3-Hydroxytetradecanoyl-[acyl-carrier protein] <=> trans-Tetradec-2-enoyl-[acp]. (3R)-3-Hydroxytetradecanoyl-[acyl-carrier protein] <=> trans-Tetradec-2-enoyl-[acp] + H2O (R04568, EC 4.2.1.59). Catalysed by 3-hydroxyacyl-[acyl-carrier protein] dehydratase / trans-2-decenoyl-[acyl-carrier protein] isomerase: KU54_017085; 3-hydroxyacyl-[acyl-carrier-protein] dehydratase: KU54_021880.
Step 24: trans-Tetradec-2-enoyl-[acp] <=> Tetradecanoyl-[acp]. Tetradecanoyl-[acp] + NAD+ <=> trans-Tetradec-2-enoyl-[acp] + NADH + H+ (R04966, EC 1.3.1.9). Catalysed by enoyl-[acyl-carrier protein] reductase I: KU54_015230. Alternatively: Tetradecanoyl-[acp] + NADP+ <=> trans-Tetradec-2-enoyl-[acp] + NADPH + H+ (R04967, EC 1.3.1.10). Catalysed by enoyl-[acyl-carrier protein] reductase I: KU54_015230.
Step 25: Tetradecanoyl-[acp] + Malonyl-[acyl-carrier protein] => 3-Oxohexadecanoyl-[acp]. Tetradecanoyl-[acp] + Malonyl-[acyl-carrier protein] <=> 3-Oxohexadecanoyl-[acp] + CO2 + Acyl-carrier protein (R04968, EC 2.3.1.179, 2.3.1.41). Catalysed by 3-oxoacyl-[acyl-carrier-protein] synthase I: KU54_007495; 3-oxoacyl-[acyl-carrier-protein] synthase II: KU54_012630, KU54_016295.
Step 26: 3-Oxohexadecanoyl-[acp] <=> (3R)-3-Hydroxypalmitoyl-[acyl-carrier protein]. (3R)-3-Hydroxypalmitoyl-[acyl-carrier protein] + NADP+ <=> 3-Oxohexadecanoyl-[acp] + NADPH + H+ (R04543, EC 1.1.1.100). Catalysed by 3-oxoacyl-[acyl-carrier protein] reductase: KU54_013075, fabG, KU54_021520, KU54_019180.
Step 27: (3R)-3-Hydroxypalmitoyl-[acyl-carrier protein] <=> trans-Hexadec-2-enoyl-[acp]. (3R)-3-Hydroxypalmitoyl-[acyl-carrier protein] <=> trans-Hexadec-2-enoyl-[acp] + H2O (R04544, EC 4.2.1.59). Catalysed by 3-hydroxyacyl-[acyl-carrier protein] dehydratase / trans-2-decenoyl-[acyl-carrier protein] isomerase: KU54_017085; 3-hydroxyacyl-[acyl-carrier-protein] dehydratase: KU54_021880.
Step 28: trans-Hexadec-2-enoyl-[acp] <=> Hexadecanoyl-[acp]. Hexadecanoyl-[acp] + NAD+ <=> trans-Hexadec-2-enoyl-[acp] + NADH + H+ (R04969, EC 1.3.1.9). Catalysed by enoyl-[acyl-carrier protein] reductase I: KU54_015230. Alternatively: Hexadecanoyl-[acp] + NADP+ <=> trans-Hexadec-2-enoyl-[acp] + NADPH + H+ (R04970, EC 1.3.1.10). Catalysed by enoyl-[acyl-carrier protein] reductase I: KU54_015230.

## Fatty acid biosynthesis, initiation (module M00082, complete in this genome)
Step 1: Acetyl-CoA <=> Malonyl-CoA. ATP + Acetyl-CoA + HCO3- <=> ADP + Orthophosphate + Malonyl-CoA (R00742, EC 6.4.1.2). Catalysed by acetyl-CoA carboxylase, biotin carboxylase subunit: KU54_002425; acetyl-CoA carboxylase carboxyl transferase subunit alpha: KU54_021855; acetyl-CoA carboxylase carboxyl transferase subunit beta: KU54_007530; acetyl-CoA carboxylase biotin carboxyl carrier protein: KU54_002430.
Step 2: Malonyl-CoA => Malonyl-[acyl-carrier protein]. Malonyl-CoA + Acyl-carrier protein <=> CoA + Malonyl-[acyl-carrier protein] (R01626, EC 2.3.1.39). Catalysed by [acyl-carrier-protein] S-malonyltransferase: KU54_016310.
Step 3: From the substrate of step 1: Acetyl-CoA => Acetyl-[acyl-carrier protein]. Reaction R01624. No gene is listed for this step.
Step 4: Acetyl-[acyl-carrier protein] + Malonyl-[acyl-carrier protein] => Acetoacetyl-[acp]. Reaction R04355 (KU54_007495, KU54_012630, KU54_016295), as in step 1 of module M00083.
  Alternative to steps 3-4: Acetyl-CoA + Malonyl-[acyl-carrier protein] => Acetoacetyl-[acp]. Acetyl-CoA + Malonyl-[acyl-carrier protein] <=> Acetoacetyl-[acp] + CoA + CO2 (R10707, EC 2.3.1.180). Catalysed by 3-oxoacyl-[acyl-carrier-protein] synthase III: KU54_016315.

## Further reactions
  Hexadecanoic acid => Palmitoyl-CoA. ATP + Hexadecanoic acid + CoA <=> AMP + Palmitoyl-CoA + Diphosphate (R01280, EC 6.2.1.3). Catalysed by long-chain-fatty-acid---CoA ligase: KU54_009715.
  Acyl-[acyl-carrier protein] + Malonyl-[acyl-carrier protein] => 3-Oxoacyl-[acyl-carrier protein]. Acyl-[acyl-carrier protein] + Malonyl-[acyl-carrier protein] <=> 3-Oxoacyl-[acyl-carrier protein] + CO2 + Acyl-carrier protein (R02768, EC 2.3.1.179, 2.3.1.41). Catalysed by 3-oxoacyl-[acyl-carrier-protein] synthase I: KU54_007495; 3-oxoacyl-[acyl-carrier-protein] synthase II: KU54_012630, KU54_016295.
  3-Oxoacyl-[acyl-carrier protein] <=> (3R)-3-Hydroxyacyl-[acyl-carrier protein]. (3R)-3-Hydroxyacyl-[acyl-carrier protein] + NADP+ <=> 3-Oxoacyl-[acyl-carrier protein] + NADPH + H+ (R02767, EC 1.1.1.100). Catalysed by 3-oxoacyl-[acyl-carrier protein] reductase: KU54_013075, fabG, KU54_021520, KU54_019180.
  (3R)-3-Hydroxyacyl-[acyl-carrier protein] <=> trans-2,3-Dehydroacyl-[acyl-carrier protein]. (3R)-3-Hydroxyacyl-[acyl-carrier protein] <=> trans-2,3-Dehydroacyl-[acyl-carrier protein] + H2O (R10208, EC 4.2.1.59). Catalysed by 3-hydroxyacyl-[acyl-carrier protein] dehydratase / trans-2-decenoyl-[acyl-carrier protein] isomerase: KU54_017085; 3-hydroxyacyl-[acyl-carrier-protein] dehydratase: KU54_021880.
  trans-2,3-Dehydroacyl-[acyl-carrier protein] <=> Acyl-[acyl-carrier protein]. Acyl-[acyl-carrier protein] + NAD+ <=> trans-2,3-Dehydroacyl-[acyl-carrier protein] + NADH + H+ (R01403, EC 1.3.1.9). Catalysed by enoyl-[acyl-carrier protein] reductase I: KU54_015230.
  trans-2,3-Dehydroacyl-[acyl-carrier protein] <=> Acyl-[acyl-carrier protein]. Acyl-[acyl-carrier protein] + NADP+ <=> trans-2,3-Dehydroacyl-[acyl-carrier protein] + NADPH + H+ (R01404, EC 1.3.1.10). Catalysed by enoyl-[acyl-carrier protein] reductase I: KU54_015230.
  Hexadecanoyl-[acp] + Malonyl-[acyl-carrier protein] => 3-Oxostearoyl-[acp]. Hexadecanoyl-[acp] + Malonyl-[acyl-carrier protein] <=> 3-Oxostearoyl-[acp] + Acyl-carrier protein + CO2 (R07762, EC 2.3.1.179, 2.3.1.41). Catalysed by 3-oxoacyl-[acyl-carrier-protein] synthase I: KU54_007495; 3-oxoacyl-[acyl-carrier-protein] synthase II: KU54_012630, KU54_016295.
  3-Oxostearoyl-[acp] <=> (3R)-3-Hydroxyoctadecanoyl-[acyl-carrier protein]. 3-Oxostearoyl-[acp] + NADPH + H+ <=> (3R)-3-Hydroxyoctadecanoyl-[acyl-carrier protein] + NADP+ (R07763, EC 1.1.1.100). Catalysed by 3-oxoacyl-[acyl-carrier protein] reductase: KU54_013075, fabG, KU54_021520, KU54_019180.
  (3R)-3-Hydroxyoctadecanoyl-[acyl-carrier protein] <=> (2E)-Octadecenoyl-[acp]. (3R)-3-Hydroxyoctadecanoyl-[acyl-carrier protein] <=> (2E)-Octadecenoyl-[acp] + H2O (R07764, EC 2.3.1.-, 4.2.1.-). Catalysed by 3-hydroxyacyl-[acyl-carrier-protein] dehydratase: KU54_021880.
  (2E)-Octadecenoyl-[acp] <=> Octadecanoyl-[acyl-carrier protein]. (2E)-Octadecenoyl-[acp] + NADH + H+ <=> Octadecanoyl-[acyl-carrier protein] + NAD+ (R07765, EC 1.3.1.9). Catalysed by enoyl-[acyl-carrier protein] reductase I: KU54_015230.
  trans-Dec-2-enoyl-[acp] <=> cis-Dec-3-enoyl-[acp] (R07639, EC 5.3.3.14). Catalysed by 3-hydroxyacyl-[acyl-carrier protein] dehydratase / trans-2-decenoyl-[acyl-carrier protein] isomerase: KU54_017085.
  Long-chain fatty acid => Long-chain acyl-CoA. ATP + Long-chain fatty acid + CoA <=> AMP + Diphosphate + Long-chain acyl-CoA (R00390, EC 6.2.1.3). Catalysed by long-chain-fatty-acid---CoA ligase: KU54_009715.

## Other genes on the map
  KU54_016300: acyl carrier protein [K02078]

## Modules complete in this genome
  beta-Oxidation, acyl-CoA synthesis (M00086)
  Fatty acid biosynthesis, initiation (M00082)
  Fatty acid biosynthesis, elongation (M00083)
